trehalose degradation I (low osmolarity) in an organism or community that the file does not name
Subsystem of 374_genome (pavan-kumar-s/community_modelling), a genome-scale metabolic model of an organism or community that the file does not name. It holds 5 reactions and 1 gene.

1. alpha,alpha-Trehalose-6-phosphate phosphoglucohydrolase, EC 3.2.1.93
   H2O + Trehalose 6-phosphate => D-Glucose + D-glucose-6-phosphate  (cytosol)
   Genes: NODE_2_374547_373093

2. ATP:D-glucose 6-phosphotransferase, EC 2.7.1.1, 2.7.1.2
   D-Glucose + ATP => H+ + ADP + D-glucose-6-phosphate  (cytosol)

3. R06113, EC 3.2.1.93
   H2O + Trehalose 6-phosphate => beta-D-Glucose + beta-D-Glucose 6-phosphate  (cytosol)
   Genes: NODE_2_374547_373093

4. ATP:beta-D-glucose 6-phosphotransferase, EC 2.7.1.1, 2.7.1.2
   beta-D-Glucose + ATP => H+ + ADP + beta-D-Glucose 6-phosphate  (cytosol)

5. ATP:alpha-D-glucose 6-phosphotransferase, EC 2.7.1.1, 2.7.1.2
   ATP + ALPHA-D-GLUCOSE => H+ + ADP + 6-O-phosphonato-alpha-D-glucopyranose  (cytosol)